One subsystem of AGORA2 Streptococcus mutans TCI 278, a genome-scale metabolic model of Streptococcus mutans TCI 278, version 2.01: 4 reactions and 9 genes.

1. CDP-3,6-dideoxy-D-glucose 2-epimerase
   CDP-3,6-dideoxy-D-glucose <-> CDP-3,6-dideoxy-D-mannose  (cytosol)
   Genes: wecB or KC5_RS0106285 or WP_019320701.1

2. Glucose-1-Phosphate Thymidylyltransferase, EC 2.7.7.24
   dTTP + D-Glucose 1-phosphate + H+ -> dTDP-glucose(2-) + Diphosphate  (cytosol)
   Genes: KC5_RS0106380 or rfbA

3. DTDPglucose 4, 6-Dehydratase, EC 4.2.1.46
   dTDP-glucose(2-) -> dTDP-4-dehydro-6-deoxy-alpha-D-glucose(2-) + H2O  (cytosol)
   Genes: WP_002273831.1 or KC5_RS0106365

4. ATP:D-ribose-5-phosphate 1-phosphotransferase
   ATP + alpha-D-Ribose 5-phosphate <-> ADP + H+ + D-Ribose 1,5-bisphosphate  (cytosol)
   Genes: I6L88_RS03990 or KC5_RS0104785

Subsystem: Nucleotide sugar metabolism